AGORA2 Cutibacterium acnes HL045PA1: Methane metabolism
Organism: Cutibacterium acnes HL045PA1
3 reactions and 2 genes.

1. alpha,beta-Dihydroxyethyl-TPP:formaldehyde glycolaldehydetransferase (FALDGAT)
   alpha,beta-Dihydroxyethyl-ThDP + formaldehyde ⇌ glycerone + proton + Thiamine diphosphate  (cytosol)
   Genes: WP_002518991.1

2. D-Xylulose-5-phosphate:formaldehyde glycolaldehydetransferase (X5PGAT)
   formaldehyde + D-xylulose 5-phosphate(2-) ⇌ glycerone + Glyceraldehyde 3-phosphate  (cytosol)
   Genes: WP_002518991.1

3. 5,10-Methylenetetrahydromethanopterin: NADP+ Oxidoreductase (MTHMOR)
   5,10-Methylenetetrahydromethanopterin + Nicotinamide adenine dinucleotide phosphate ⇌ 5,10-Methenyl-5,6,7,8-tetrahydromethanopterin + Nicotinamide adenine dinucleotide phosphate - reduced  (cytosol)
   Genes: WP_002520333.1

Genes: WP_002518991.1, WP_002520333.1